Glycine, serine and threonine metabolism in Peptoniphilus lacydonensis
Subsystem of 1673725.3 (emmamglass/ProbioticsAndWomensHealth), a genome-scale metabolic model of Peptoniphilus lacydonensis. It holds 17 reactions and 17 genes.
The model file names no subsystems; reactions are grouped by the subsystem or pathway that their identifiers have in BiGG, VMH, KEGG or MetaCyc, so a group may be only a fragment of its pathway.
The model names genes by KEGG entries, such as apo:Arcpr_1465. These are probably homologs, not this organism's own genes.

- phosphoserine + H2O → L-Serine + Phosphate in the cytosol. L-O-Phosphoserine phosphohydrolase (EC 3.1.3.3), encoded by apo:Arcpr_1465 or tal:Thal_0879.
- L-Serine → NH3 + Pyruvate in the cytosol. L-Serine Ammonia-Lyase (EC 4.2.1.13, 4.3.1.17, 4.3.1.19), encoded by phar:NCTC13077_01553 or phar:NCTC13077_01554 or phar:NCTC13077_00460 or phar:NCTC13077_00131.
- Pyruvate + L-Serine ⇌ L-Alanine + Hydroxypyruvate in the cytosol. Serine--Pyruvate Aminotransferase (EC 2.6.1.51), encoded by pas:Pars_1870.
- NAD + Glycerate ⇌ Hydroxypyruvate + NADH + H+ in the cytosol. D-Glycerate Dehydrogenase (EC 1.1.1.26, 1.1.1.29, 1.1.1.81), encoded by phar:NCTC13077_00206 or halu:HUG12_08345.
- NADP + Glycerate ⇌ NADPH + H+ + Hydroxypyruvate in the cytosol. D-Glycerate Dehydrogenase (EC 1.1.1.79, 1.1.1.81), encoded by halu:HUG12_08345.
- Glyoxalate + L-Serine ⇌ Glycine + Hydroxypyruvate in the cytosol. Serine--Glyoxylate Aminotransferase (EC 2.6.1.45), encoded by pas:Pars_1870.
- L-Allothreonine ⇌ Glycine + Acetaldehyde in the cytosol. Rxn0-5234.M.Chlamyexp.L-Allo-Threonine (EC 4.1.2.48, 4.1.2.49, 4.1.2.5), encoded by phar:NCTC13077_00019.
- L-Threonine ⇌ Glycine + Acetaldehyde in the cytosol. Threonine Aldolase (EC 4.1.2.5), encoded by phar:NCTC13077_00019.
- L-Glutamate + Glyoxalate ⇌ 2-Oxoglutarate + Glycine in the cytosol. Glycine Transaminase (EC 2.6.1.4, 2.6.1.44), encoded by pas:Pars_1870.
- Ectoine + H2O ⇌ (2S)-2-acetamido-4-aminobutanoate in the cytosol. R09800 (EC 3.5.4.44), encoded by nno:NONO_c26800.
- NAD + L-Homoserine ⇌ L-Aspartate4-semialdehyde + NADH + H+ in the cytosol. Homoserine Dehydrogenase (EC 1.1.1.3), encoded by phar:NCTC13077_01331.
- NADP + L-Homoserine ⇌ NADPH + H+ + L-Aspartate4-semialdehyde in the cytosol. Homoserine Dehydrogenase (EC 1.1.1.3), encoded by phar:NCTC13077_01331.
- 4-Phospho-L-aspartate + NADPH + H+ ⇌ NADP + Phosphate + L-Aspartate4-semialdehyde in the cytosol. Aspartate-Semialdehyde Dehydrogenase (EC 1.2.1.11), encoded by phar:NCTC13077_01330 or kci:CKCE_0405.
- NAD + 3-Phosphoglycerate ⇌ 3-Phosphonooxypyruvate + NADH + H+ in the cytosol. Phosphoglycerate Dehydrogenase (EC 1.1.1.95), encoded by phar:NCTC13077_00275.
- O-Phospho-L-homoserine + H2O → Phosphate + L-Threonine in the cytosol. O-Phospho-L-homoserine phospho-lyase (adding water) (EC 4.2.3.1, 4.2.99.2), encoded by phar:NCTC13077_01332.
- L-Threonine → NH3 + 2-Oxobutyrate in the cytosol. L-serine dehydratase (EC 4.3.1.19), encoded by phar:NCTC13077_00460 or phar:NCTC13077_00131.
- ATP + L-Aspartate ⇌ ADP + 4-Phospho-L-aspartate in the cytosol. Aspartate Kinase (EC 2.7.2.4), encoded by phar:NCTC13077_01329.